Complete nitrification, comammox, ammonia => nitrite => nitrate in an organism or community that the file does not name
Subsystem of kegg_model (ArnaudBelcour/kegg2bipartitegraph), a genome-scale metabolic model of an organism or community that the file does not name. It holds 3 reactions and 11 genes.

- Ammonia + Oxygen + Ubiquinol -> Hydroxylamine + H2O + Ubiquinone in the cytosol. ammonia,ubiquinol:oxygen oxidoreductase;, encoded by K10945 or K10946 or K28504.
- Hydroxylamine + H2O + 4 Ferricytochrome c -> Nitrite + 4 Ferrocytochrome c + 5 H+ in the cytosol. hydroxylamine:ferricytochrome-c oxidoreductase, encoded by K10535.
- Nitrite + Acceptor + H2O -> Nitrate + Reduced acceptor in the cytosol. nitrite:acceptor oxidoreductase, encoded by K00360 or K00370 or K00371 or K00372 or K00374 or K02567 or K02568.